Exopolysaccharide biosynthesis - Escherichia coli W
KEGG pathway ell00543
Organism: Escherichia coli W (Prokaryotes > Bacteria > Enterobacteria > Escherichia)
Projected from a reference pathway through KEGG orthologs, so not all of it need apply to this organism.
Class: Metabolism > Glycan biosynthesis and metabolism

Extracellular polysaccharides or exopolysaccharides (EPS) are diverse macromolecules synthesized by microorganisms and secreted into the surrounding environment. Major parts of biofilms for bacterial communities are formed by exopolysaccharides, such as colonic acid, alginate, Psl polysaccharide, poly-N-acetyl-glucosamine and vibrio polysaccharide. Other examples of EPSs include amylovoran and stewartan in plant-pathogenic bacteria, as well as industrially used xanthan.

Genes:
* cysE (WFL_18990): serine acetyltransferase [K00640; EC 2.3.1.30]
* rfe (WFL_19930): undecaprenyl-phosphate alpha-N-acetylglucosaminyl 1-phosphate transferase [K02851; EC 2.7.8.33, 2.7.8.35]
* rffM (WFL_19985): putative UDP-N-acetyl-D-mannosaminuronic acid transferase [K02852; EC 2.4.1.180]
* wcaI (WFL_10810): putative colanic acid biosynthesis glycosyltransferase WcaI [K03208]
* wcaJ (WFL_10795): putative UDP-glucose lipid carrier transferase [K03606; EC 2.7.8.31]
* wcaF (WFL_10830): putative colanic acid biosynthesis acetyltransferase WcaF [K03818; EC 2.3.1.-]
* wcaB (WFL_10850): putative colanic acid biosynthesis acetyltransferase WcaB [K03819; EC 2.3.1.-]
* pgaC (WFL_05525): poly-beta-1,6-N-acetyl-D-glucosamine synthase [K11936; EC 2.4.1.-]
* pgaD (WFL_05520): biofilm PGA synthesis protein PgaD [K11937]
* rffT (WFL_19975): 4-alpha-L-fucosyltransferase [K12582; EC 2.4.1.325]
* wcaE (WFL_10835): putative colanic acid biosynthesis glycosyltransferase WcaE [K13683; EC 2.4.-.-]
* wcaC (WFL_10845): putative colanic acid biosynthesis glycosyltransferase WcaC [K13684; EC 2.4.-.-]
* wcaL (WFL_10780): colanic acid/amylovoran/stewartan biosynthesis glycosyltransferase WcaL/AmsK/CpsK [K16703; EC 2.4.-.-]
* wcaK (WFL_10785): colanic acid/amylovoran biosynthesis protein WcaK/AmsJ [K16710]
* wcaA (WFL_10855): putative colanic acid biosynthesis glycosyltransferase WcaA [K25875]
